Galactose metabolism in Ligilactobacillus salivarius
Subsystem of Lactobacillus salivarius strain 01M14315 (Tjmoutinho/Lactobacillus), a genome-scale metabolic model of Ligilactobacillus salivarius. It holds 13 reactions and 15 genes.
The model file names no subsystems; reactions are grouped by the subsystem or pathway that their identifiers have in BiGG, VMH, KEGG or MetaCyc, so a group may be only a fragment of its pathway.

1. UDPglucose 4-epimerase, EC 5.1.3.2
   UDP-glucose ⇌ UDP-galactose  (cytosol)
   Genes: 1624__SBML_DOTHSBML_DOT__peg_._1278 or 1624__SBML_DOTHSBML_DOT__peg_._209 or 1624__SBML_DOTHSBML_DOT__peg_._708

2. UDP-D-galactopyranose furanomutase, EC 5.4.99.9
   UDP-galactose ⇌ UDP-D-galacto-1,4-furanose  (cytosol)
   Genes: 1624__SBML_DOTHSBML_DOT__peg_._1310

3. UTP:alpha-D-galactose-1-phosphate uridylyltransferase, EC 2.7.7.10
   UTP + D-Galactose 1-phosphate ⇌ PPi + UDP-galactose  (cytosol)
   Genes: 1624__SBML_DOTHSBML_DOT__peg_._210 or 1624__SBML_DOTHSBML_DOT__peg_._780

4. Galactitol-1-phosphate:NAD oxidoreductase, EC 1.1.1.-, 1.1.1.251
   NAD + Galactitol 1-phosphate ⇌ NADH + H+ + D-Tagatose 6-phosphate  (cytosol)
   Genes: (1624__SBML_DOTHSBML_DOT__peg_._1767 or 1624__SBML_DOTHSBML_DOT__peg_._1768) or (1624__SBML_DOTHSBML_DOT__peg_._1767 or 1624__SBML_DOTHSBML_DOT__peg_._1768)

5. UTP:D-Tagatose 6-phosphate 1-phosphotransferase, EC 2.7.1.11
   UTP + D-Tagatose 6-phosphate ⇌ UDP + H+ + D-Tagatose 1,6-biphosphate  (cytosol)
   Genes: 1624__SBML_DOTHSBML_DOT__peg_._1418 or 1624__SBML_DOTHSBML_DOT__peg_._340

6. CTP:D-Tagatose 6-phosphate 1-phosphotransferase, EC 2.7.1.11
   CTP + D-Tagatose 6-phosphate ⇌ H+ + CDP + D-Tagatose 1,6-biphosphate  (cytosol)
   Genes: 1624__SBML_DOTHSBML_DOT__peg_._1418 or 1624__SBML_DOTHSBML_DOT__peg_._340

7. ATP:D-tagatose-6-phosphate 1-phosphotransferase, EC 2.7.1.11, 2.7.1.144, 2.7.1.56
   ATP + D-Tagatose 6-phosphate ⇌ ADP + H+ + D-Tagatose 1,6-biphosphate  (cytosol)
   Genes: 1624__SBML_DOTHSBML_DOT__peg_._1849 or 1624__SBML_DOTHSBML_DOT__peg_._630 or (1624__SBML_DOTHSBML_DOT__peg_._1418 or 1624__SBML_DOTHSBML_DOT__peg_._340) or 1624__SBML_DOTHSBML_DOT__peg_._208

8. ITP:D-Tagatose 6-phosphate 1-phosphotransferase, EC 2.7.1.11
   ITP + D-Tagatose 6-phosphate ⇌ H+ + IDP + D-Tagatose 1,6-biphosphate  (cytosol)
   Genes: 1624__SBML_DOTHSBML_DOT__peg_._1418 or 1624__SBML_DOTHSBML_DOT__peg_._340

9. a-galactosidase (stachyose), EC 3.2.1.22
   H2O + Stachyose → Galactose + Melitose  (cytosol)
   Genes: 1624__SBML_DOTHSBML_DOT__peg_._211 or 1624__SBML_DOTHSBML_DOT__peg_._767

10. melibiose galactohydrolase, EC 3.2.1.22
   H2O + Melibiose ⇌ D-Glucose + Galactose  (cytosol)
   Genes: 1624__SBML_DOTHSBML_DOT__peg_._211 or 1624__SBML_DOTHSBML_DOT__peg_._767

11. ATP:D-galactose 1-phosphotransferase, EC 2.7.1.6
   ATP + Galactose ⇌ ADP + H+ + D-Galactose 1-phosphate  (cytosol)
   Genes: 1624__SBML_DOTHSBML_DOT__peg_._208

12. Raffinose galactohydrolase, EC 3.2.1.22
   H2O + Melitose → Sucrose + Galactose  (cytosol)
   Genes: 1624__SBML_DOTHSBML_DOT__peg_._211 or 1624__SBML_DOTHSBML_DOT__peg_._767

13. rxn03838, EC 3.2.1.22
   H2O + Manninotriose → Galactose + Melibiose  (cytosol)
   Genes: 1624__SBML_DOTHSBML_DOT__peg_._211 or 1624__SBML_DOTHSBML_DOT__peg_._767